Generated by homology with MetaCyc database (JunGeng/Microbiota-D3): genome-scale metabolic model of Phocaeicola dorei DSM 17855
File Bacteroides_dorei_DSM_17855_Metacyc.xml in the GitHub repository JunGeng/Microbiota-D3.
This file was generated using the exportModel function in RAVEN Toolbox 2.0 and OutputSBML in libSBML

The model has 852 reactions, 1187 metabolites and 804 genes. Metabolites by compartment: system 1187.

Subsystems (reactions, genes):
- Reactions with no subsystem: 269, 288
- tRNA charging: 17, 17
- heterolactic fermentation: 12, 13
- glycolysis III (from glucose): 11, 14
- Bifidobacterium shunt: 11, 14
- L-histidine biosynthesis: 10, 8
- glycolysis I (from glucose 6-phosphate): 10, 13
- gluconeogenesis I: 10, 13
- mixed acid fermentation: 10, 10
- gluconeogenesis III: 9, 13
- glycolysis II (from fructose 6-phosphate): 9, 12
- glycolysis IV (plant cytosol): 9, 12
- gluconeogenesis II (Methanobacterium thermoautotrophicum): 9, 13
- methylaspartate cycle: 9, 11
- mycolate biosynthesis: 9, 1
- folate transformations II: 8, 9
- flavin biosynthesis I (bacteria and plants): 8, 6
- purine nucleobases degradation II (anaerobic): 8, 8
- formaldehyde assimilation III (dihydroxyacetone cycle): 8, 10
- palmitate biosynthesis II (bacteria and plants): 8, 3
- methylerythritol phosphate pathway II: 7, 9
- folate transformations I: 7, 9
- Entner-Doudoroff pathway I: 7, 8
- UDP-N-acetylmuramoyl-pentapeptide biosynthesis II (lysine-containing): 7, 7
- superpathway of glucose and xylose degradation: 7, 10
- TCA cycle IV (2-oxoglutarate decarboxylase): 7, 7
- TCA cycle V (2-oxoglutarate:ferredoxin oxidoreductase): 7, 10
- Calvin-Benson-Bassham cycle: 7, 9
- Rubisco shunt: 7, 9
- methylerythritol phosphate pathway I: 6, 8
- L-tryptophan biosynthesis: 6, 8
- N10-formyl-tetrahydrofolate biosynthesis: 6, 8
- flavin biosynthesis III (fungi): 6, 5
- UDP-N-acetylmuramoyl-pentapeptide biosynthesis I (meso-diaminopimelate containing): 6, 6
- partial TCA cycle (obligate autotrophs): 6, 8
- glycerol degradation to butanol: 6, 7
- 3-hydroxypropanoate/4-hydroxybutanate cycle: 6, 8
- TCA cycle I (prokaryotic): 6, 6
- TCA cycle II (plants and fungi): 6, 6
- anaerobic energy metabolism (invertebrates, mitochondrial): 6, 8
- reductive TCA cycle I: 6, 9
- reductive TCA cycle II: 6, 9
- formaldehyde assimilation II (assimilatory RuMP Cycle): 6, 9
- glycolysis V (Pyrococcus): 6, 8
- pyridoxal 5'-phosphate biosynthesis I: 6, 9
- pyrimidine deoxyribonucleotides de novo biosynthesis I: 6, 6
- superpathway of pyrimidine deoxyribonucleotides de novo biosynthesis (E. coli): 6, 6
- L-lysine biosynthesis I: 6, 7
- L-lysine biosynthesis VI: 6, 7
- oleate biosynthesis IV (anaerobic): 6, 2
- inosine-5'-phosphate biosynthesis II: 5, 5
- formaldehyde assimilation I (serine pathway): 5, 6
- ppGpp biosynthesis: 5, 4
- 1,3-propanediol biosynthesis (engineered): 5, 7
- anhydromuropeptides recycling I: 5, 5
- 3-hydroxypropanoate cycle: 5, 7
- TCA cycle III (animals): 5, 5
- TCA cycle VII (acetate-producers): 5, 4
- TCA cycle VIII (helicobacter): 5, 7
- incomplete reductive TCA cycle: 5, 11
- pyruvate fermentation to propanoate I: 5, 7
- pyrimidine deoxyribonucleotides de novo biosynthesis III: 5, 5
- UMP biosynthesis III: 5, 6
- L-lysine biosynthesis II: 5, 6
- L-lysine biosynthesis III: 5, 6
- ethylene biosynthesis V (engineered): 5, 5
- cob(II)yrinate a,c-diamide biosynthesis I (early cobalt insertion): 5, 4
- 1-butanol autotrophic biosynthesis (engineered): 5, 6
- type IV lipoteichoic acid biosynthesis (S. pneumoniae): 5, 11
- NAD de novo biosynthesis I (from aspartate): 4, 4
- L-isoleucine biosynthesis II: 4, 4
- CMP-8-amino-3,8-dideoxy-D-manno-octulosonate biosynthesis: 4, 4
- 2-carboxy-1,4-naphthoquinol biosynthesis: 4, 4
- inosine-5'-phosphate biosynthesis I: 4, 4
- guanosine ribonucleotides de novo biosynthesis: 4, 5
- L-histidine degradation III: 4, 6
- 5-aminoimidazole ribonucleotide biosynthesis I: 4, 3
- 5-aminoimidazole ribonucleotide biosynthesis II: 4, 4
- superpathway of 5-aminoimidazole ribonucleotide biosynthesis: 4, 4
- L-citrulline biosynthesis: 4, 6
- L-proline biosynthesis III: 4, 4
- beta-(1,4)-mannan degradation: 4, 5
- UDP-N-acetyl-D-galactosamine biosynthesis II: 4, 5
- poly(ribitol phosphate) wall teichoic acid biosynthesis I (B. subtilis): 4, 6
- L-rhamnose degradation I: 4, 4
- sucrose biosynthesis I (from photosynthesis): 4, 5
- C4 photosynthetic carbon assimilation cycle, PEPCK type: 4, 4
- D-galacturonate degradation I: 4, 5
- D-galactose degradation I (Leloir pathway): 4, 8
- D-galactose degradation V (Leloir pathway): 4, 8
- superpathway of glyoxylate cycle and fatty acid degradation: 4, 5
- flavin biosynthesis II (archaea): 4, 5
- pyrimidine deoxyribonucleotides biosynthesis from CTP: 4, 5
- pyrimidine deoxyribonucleotides de novo biosynthesis IV: 4, 5
- superpathway of fermentation (Chlamydomonas reinhardtii): 4, 4
- UMP biosynthesis I: 4, 4
- UMP biosynthesis II: 4, 4
- Entner-Doudoroff pathway II (non-phosphorylative): 4, 4
- Entner-Doudoroff pathway III (semi-phosphorylative): 4, 6
- adenosylcobinamide-GDP biosynthesis from cobyrinate a,c-diamide: 4, 4
- glyoxylate cycle: 4, 4
- chorismate biosynthesis from 3-dehydroquinate: 4, 4
- spermidine biosynthesis II: 4, 5
- palmitoleate biosynthesis I (from (5Z)-dodec-5-enoate): 4, 2
- octanoyl-[acyl-carrier protein] biosynthesis (mitochondria, yeast): 4, 3
- photosynthetic 3-hydroxybutanoate biosynthesis (engineered): 4, 5
- lipid IVA biosynthesis: 4, 4
- 8-amino-7-oxononanoate biosynthesis I: 4, 3
- pentose phosphate pathway (non-oxidative branch): 4, 5
- GDP-mannose biosynthesis: 4, 5
- L-ascorbate biosynthesis I (L-galactose pathway): 4, 5
- UDP-N-acetylmuramoyl-pentapeptide biosynthesis III (meso-diaminopimelate containing): 4, 4
- UDP-N-acetyl-D-glucosamine biosynthesis II: 3, 4
- nicotine biosynthesis: 3, 3
- superpathway of nicotine biosynthesis: 3, 3
- L-isoleucine biosynthesis IV: 3, 3
- CMP-3-deoxy-D-manno-octulosonate biosynthesis: 3, 3
- purine ribonucleosides degradation: 3, 1
- inosine-5'-phosphate biosynthesis III: 3, 4
- inosine 5'-phosphate degradation: 3, 3
- L-histidine degradation I: 3, 4
- L-histidine degradation II: 3, 4
- L-histidine degradation VI: 3, 4
- L-methionine biosynthesis I: 3, 4
- L-homoserine biosynthesis: 3, 3
- L-methionine biosynthesis IV (archaea): 3, 5
- toxoflavin biosynthesis: 3, 3
- stellatic acid biosynthesis: 3, 1
- purine deoxyribonucleosides salvage: 3, 3
- CDP-diacylglycerol biosynthesis II: 3, 3
- CDP-diacylglycerol biosynthesis III: 3, 3
- L-Ndelta-acetylornithine biosynthesis: 3, 3
- L-ornithine biosynthesis II: 3, 3
- L-proline biosynthesis I: 3, 3
- chitin derivatives degradation: 3, 4
- sucrose biosynthesis II: 3, 3
- formaldehyde oxidation I: 3, 4
- pentose phosphate pathway (oxidative branch) I: 3, 4
- Escherichia coli serotype O9a O-antigen biosynthesis: 3, 2
- poly(ribitol phosphate) wall teichoic acid biosynthesis II (S. aureus): 3, 4
- C4 photosynthetic carbon assimilation cycle, NAD-ME type: 3, 4
- stachyose degradation: 3, 3
- L-isoleucine biosynthesis I (from threonine): 3, 3
- L-serine biosynthesis I: 3, 3
- formaldehyde oxidation VII (THF pathway): 3, 3
- purine nucleobases degradation I (anaerobic): 3, 4
- formate assimilation into 5,10-methylenetetrahydrofolate: 3, 3
- reductive acetyl coenzyme A pathway I (homoacetogenic bacteria): 3, 3
- L-arginine biosynthesis IV (archaebacteria): 3, 4
- thiazole biosynthesis I (facultative anaerobic bacteria): 3, 6
- pyrimidine deoxyribonucleotides de novo biosynthesis II: 3, 4
- pyrimidine deoxyribonucleosides salvage: 3, 2
- pyrimidine deoxyribonucleotide phosphorylation: 3, 3
- dTDP-4-O-demethyl-beta-L-noviose biosynthesis: 3, 3
- dTDP-L-daunosamine biosynthesis: 3, 3
- dTDP-L-rhamnose biosynthesis: 3, 3
- pyruvate fermentation to isobutanol (engineered): 3, 4
- 4-deoxy-L-threo-hex-4-enopyranuronate degradation: 3, 4
- UTP and CTP de novo biosynthesis: 3, 4
- L-glutamine biosynthesis III: 3, 2
- bacilysin biosynthesis: 3, 3
- CDP-4-dehydro-3,6-dideoxy-D-glucose biosynthesis: 3, 3
- pyruvate fermentation to butanoate: 3, 3
- L-arginine degradation IV (arginine decarboxylase/agmatine deiminase pathway): 3, 3
- putrescine biosynthesis II: 3, 3
- adenosine ribonucleotides de novo biosynthesis: 3, 3
- anaerobic energy metabolism (invertebrates, cytosol): 3, 4
- pyruvate fermentation to acetate II: 3, 3
- pyruvate fermentation to acetate IV: 3, 3
- UDP-N,N'-diacetylbacillosamine biosynthesis: 3, 3
- nicotine degradation II (pyrrolidine pathway): 3, 3
- coenzyme A biosynthesis I (prokaryotic): 3, 2
- ajugose biosynthesis II (galactinol-independent): 3, 1
- pentose phosphate pathway (partial): 3, 4
- L-lysine biosynthesis V: 3, 3
- 1,5-anhydrofructose degradation: 3, 4
- propanoyl CoA degradation I: 3, 5
- methylglyoxal degradation V: 2, 7
- UDP-N-acetyl-D-galactosamine biosynthesis III: 2, 3
- UDP-N-acetyl-D-glucosamine biosynthesis I: 2, 3
- butanol and isobutanol biosynthesis (engineered): 2, 3
- pyruvate fermentation to butanol I: 2, 2
- Kdo transfer to lipid IVA I: 2, 1
- adenine and adenosine salvage III: 2, 2
- adenosine nucleotides degradation II: 2, 2
- adenosine nucleotides degradation I: 2, 2
- adenine salvage: 2, 2
- tetrahydrofolate biosynthesis: 2, 2
- guanine and guanosine salvage: 2, 2
- preQ0 biosynthesis: 2, 2
- all-trans-farnesol biosynthesis: 2, 1
- bisabolene biosynthesis (engineered): 2, 1
- trans, trans-farnesyl diphosphate biosynthesis: 2, 1
- folate polyglutamylation: 2, 2
- glycine betaine degradation I: 2, 2
- photorespiration: 2, 3
- muropeptide degradation: 2, 3
- ethylene glycol degradation: 2, 2
- D-arabinose degradation I: 2, 2
- CDP-diacylglycerol biosynthesis I: 2, 2
- glucosylglycerol biosynthesis: 2, 2
- N-acetylglucosamine degradation I: 2, 3
- phytate degradation I: 2, 1
- GDP-glucose biosynthesis: 2, 2
- glucose and glucose-1-phosphate degradation: 2, 2
- glycogen degradation I: 2, 2
- sucrose degradation III (sucrose invertase): 2, 2
- trehalose degradation I (low osmolarity): 2, 2
- trehalose degradation V: 2, 2
- NAD/NADP-NADH/NADPH cytosolic interconversion (yeast): 2, 2
- superpathway of glycolysis and the Entner-Doudoroff pathway: 2, 3
- Escherichia coli serotype O86 O-antigen biosynthesis: 2, 3
- poly(3-O-beta-D-glucopyranosyl-N-acetylgalactosamine 1-phosphate) wall teichoic acid biosynthesis: 2, 2
- poly(glycerol phosphate) wall teichoic acid biosynthesis: 2, 2
- tetrahydrofolate salvage from 5,10-methenyltetrahydrofolate: 2, 3
- C4 photosynthetic carbon assimilation cycle, NADP-ME type: 2, 2
- glyoxylate assimilation: 2, 2
- mycolyl-arabinogalactan-peptidoglycan complex biosynthesis: 2, 2
- superpathway of UDP-glucose-derived O-antigen building blocks biosynthesis: 2, 2
- nucleoside and nucleotide degradation (archaea): 2, 2
- L-phenylalanine biosynthesis III (cytosolic, plants): 2, 2
- D-galactose detoxification: 2, 2
- glutathione-mediated detoxification I: 2, 2
- methyl phomopsenoate biosynthesis: 2, 1
- flavin biosynthesis IV (mammalian): 2, 1
- thiazole biosynthesis II (aerobic bacteria): 2, 5
- conversion of succinate to propanoate: 2, 3
- dTDP-3-acetamido-3,6-dideoxy-alpha-D-glucose biosynthesis: 2, 2
- dTDP-3-acetamido-alpha-D-fucose biosynthesis: 2, 2
- dTDP-6-deoxy-alpha-D-allose biosynthesis: 2, 2
- dTDP-D-beta-fucofuranose biosynthesis: 2, 2
- dTDP-D-desosamine biosynthesis: 2, 2
- dTDP-D-forosamine biosynthesis: 2, 2
- dTDP-D-olivose, dTDP-D-oliose and dTDP-D-mycarose biosynthesis: 2, 2
- dTDP-D-ravidosamine and dTDP-4-acetyl-D-ravidosamine biosynthesis: 2, 2
- dTDP-L-megosamine biosynthesis: 2, 2
- dTDP-L-mycarose biosynthesis: 2, 2
- dTDP-L-olivose biosynthesis: 2, 2
- dTDP-N-acetylthomosamine biosynthesis: 2, 2
- dTDP-N-acetylviosamine biosynthesis: 2, 2
- dTDP-alpha-D-mycaminose biosynthesis: 2, 2
- dTDP-beta-L-4-epi-vancosamine biosynthesis: 2, 2
- dTDP-beta-L-digitoxose biosynthesis: 2, 2
- L-alanine degradation II (to D-lactate): 2, 2
- tRNA-uridine 2-thiolation (bacteria): 2, 2
- L-isoleucine biosynthesis III: 2, 2
- L-valine biosynthesis: 2, 2
- purine deoxyribonucleosides degradation I: 2, 1
- purine deoxyribonucleosides degradation II: 2, 1
- 3,6-anhydro-alpha-L-galactopyranose degradation: 2, 3
- D-fructuronate degradation: 2, 3
- biotin biosynthesis from 8-amino-7-oxononanoate I: 2, 2
- pyrimidine ribonucleosides salvage I: 2, 1
- archaetidylserine and archaetidylethanolamine biosynthesis: 2, 1
- adenosylcobinamide-GDP salvage from cobinamide I: 2, 1
- adenosylcobinamideGDP salvage from cobinamide II: 2, 2
- superpathway of adenosylcobalamin salvage from cobinamide I: 2, 1
- superpathway of adenosylcobalamin salvage from cobinamide II: 2, 2
- L-phenylalanine biosynthesis I: 2, 1
- salinosporamide A biosynthesis: 2, 2
- CMP phosphorylation: 2, 3
- ethylene glycol biosynthesis (engineered): 2, 2
- 3-dehydroquinate biosynthesis II (archaea): 2, 3
- ectoine biosynthesis: 2, 3
- grixazone biosynthesis: 2, 3
- norspermidine biosynthesis: 2, 3
- L-arginine biosynthesis I (via L-ornithine): 2, 3
- L-arginine biosynthesis II (acetyl cycle): 2, 3
- L-arginine biosynthesis III (via N-acetyl-L-citrulline): 2, 3
- cob(II)yrinate a,c-diamide biosynthesis II (late cobalt incorporation): 2, 1
- L-arabinose degradation I: 2, 2
- L-threonine degradation II: 2, 2
- sulfate activation for sulfonation: 2, 3
- L-cysteine biosynthesis VI (from L-methionine): 2, 2
- S-adenosyl-L-methionine cycle I: 2, 2
- autoinducer AI-2 biosynthesis I: 2, 2
- autoinducer AI-2 biosynthesis II (Vibrio): 2, 2
- L-cysteine biosynthesis I: 2, 2
- protein O-glycosylation (Neisseria): 2, 3
- L-lysine fermentation to acetate and butanoate: 2, 2
- acetate and ATP formation from acetyl-CoA I: 2, 2
- acetylene degradation: 2, 2
- ethanolamine utilization: 2, 2
- gallate degradation III (anaerobic): 2, 2
- methanogenesis from acetate: 2, 2
- 2-oxoisovalerate decarboxylation to isobutanoyl-CoA: 2, 2
- lipoate biosynthesis and incorporation I: 2, 2
- lipoate biosynthesis and incorporation II: 2, 2
- nicotine degradation IV: 2, 3
- fatty acid elongation -- saturated: 2, 2
- di-trans,poly-cis-undecaprenyl phosphate biosynthesis: 2, 2
- fatty acid biosynthesis initiation III: 2, 1
- mupirocin biosynthesis: 2, 2
- fatty acid biosynthesis initiation II: 2, 2
- superpathway of fatty acid biosynthesis initiation (E. coli): 2, 2
- phosphopantothenate biosynthesis I: 2, 2
- gondoate biosynthesis (anaerobic): 2, 2
- iso-bile acids biosynthesis II: 2, 1
- thiamine diphosphate biosynthesis II (Bacillus): 2, 2
- lipoate salvage I: 2, 1
- (5Z)-dodecenoate biosynthesis I: 2, 3
- (5Z)-dodecenoate biosynthesis II: 2, 3
- fatty acid biosynthesis initiation I: 2, 2
- reductive monocarboxylic acid cycle: 2, 2
- glycine cleavage: 2, 2
- streptomycin biosynthesis: 2, 2
- 3-methylbutanol biosynthesis (engineered): 2, 3
- 2-aminoethylphosphonate degradation I: 2, 2
- glutathione-mediated detoxification II: 2, 3
- pyridine nucleotide cycling (plants): 2, 2
- trans-zeatin biosynthesis: 2, 1
- N-end rule pathway I (prokaryotic): 2, 1
- NAD/NADP-NADH/NADPH mitochondrial interconversion (yeast): 2, 2
- NADH to cytochrome bd oxidase electron transfer II: 2, 3
- queuosine biosynthesis: 2, 3
- peptidoglycan biosynthesis II (staphylococci): 2, 1
- NAD/NADH phosphorylation and dephosphorylation: 2, 5
- NADH to cytochrome bd oxidase electron transfer I: 2, 6
- L-lyxose degradation: 2, 2
- shinorine biosynthesis: 2, 1
- Arg/N-end rule pathway (eukaryotic): 2, 1
- D-xylose degradation I: 2, 2
- teichuronic acid biosynthesis (B. subtilis 168): 2, 2
- NAD biosynthesis from 2-amino-3-carboxymuconate semialdehyde: 2, 2
- L-arginine degradation VI (arginase 2 pathway): 2, 2
- L-ornithine degradation II (Stickland reaction): 2, 2
- L-proline biosynthesis II (from arginine): 2, 2
- glycogen biosynthesis III (from alpha-maltose 1-phosphate): 2, 2
- trehalose biosynthesis I: 2, 1
- L-cysteine biosynthesis IX (Trichomonas vaginalis): 2, 2
- thiamine salvage II: 2, 2
- pyridoxal 5'-phosphate salvage I: 2, 1
- pyridoxal 5'-phosphate salvage II (plants): 2, 1
- D-galactosamine and N-acetyl-D-galactosamine degradation: 2, 2
- N-acetyl-D-galactosamine degradation: 2, 2
- galactitol degradation: 2, 2
- lactose and galactose degradation I: 2, 2
- chitin biosynthesis: 2, 2
- starch biosynthesis: 2, 2
- sucrose degradation II (sucrose synthase): 2, 2
- sucrose degradation IV (sucrose phosphorylase): 2, 2
- peptidoglycan biosynthesis I (meso-diaminopimelate containing): 2, 2
- beta-1,4-D-mannosyl-N-acetyl-D-glucosamine degradation: 2, 3
- D-sorbitol biosynthesis I: 2, 2
- coenzyme A biosynthesis II (eukaryotic): 2, 2
- NAD salvage pathway II (PNC IV cycle): 2, 2
- mannitol biosynthesis: 2, 3
- hydrogen sulfide biosynthesis II (mammalian): 1, 1
- L-lactaldehyde degradation (anaerobic): 1, 1
- L-lactaldehyde degradation (aerobic): 1, 1
- L-rhamnose degradation II: 1, 1
- lactate biosynthesis (archaea): 1, 1
- GDP-6-deoxy-D-altro-heptose biosynthesis: 1, 2
- CMP-legionaminate biosynthesis I: 1, 2
- pyruvate fermentation to butanol II (engineered): 1, 1
- L-tyrosine degradation III: 1, 2
- salidroside biosynthesis: 1, 2
- Kdo transfer to lipid IVA II: 1, 1
- 2,3-dihydroxybenzoate biosynthesis: 1, 1
- salicylate biosynthesis I: 1, 1
- L-galactose degradation: 1, 1
- bacimethrin and bacimethrin pyrophosphate biosynthesis: 1, 1
- L-serine biosynthesis II: 1, 1
- L-methionine biosynthesis III: 1, 2
- L-methionine salvage from L-homocysteine: 1, 2
- guanine and guanosine salvage II: 1, 1
- 6-hydroxymethyl-dihydropterin diphosphate biosynthesis III (Chlamydia): 1, 2
- 6-hydroxymethyl-dihydropterin diphosphate biosynthesis I: 1, 1
- 6-hydroxymethyl-dihydropterin diphosphate biosynthesis IV (Plasmodium): 1, 1
- drosopterin and aurodrosopterin biosynthesis: 1, 1
- erythro-tetrahydrobiopterin biosynthesis I: 1, 1
- erythro-tetrahydrobiopterin biosynthesis II: 1, 1
- tetrahydromonapterin biosynthesis: 1, 1
- threo-tetrahydrobiopterin biosynthesis: 1, 1
- tRNA-uridine 2-thiolation (yeast mitochondria): 1, 1
- (3R)-linalool biosynthesis: 1, 1
- (3S)-linalool biosynthesis: 1, 1
- geranyl diphosphate biosynthesis: 1, 1
- ipsdienol biosynthesis: 1, 1
- linalool biosynthesis I: 1, 1
- mono-trans, poly-cis decaprenyl phosphate biosynthesis: 1, 1
- viridicatumtoxin biosynthesis: 1, 1
- methylglyoxal degradation I: 1, 1
- glycine betaine degradation II (mammalian): 1, 1
- glycine biosynthesis I: 1, 1
- glycerol degradation I: 1, 1
- L-glutamate biosynthesis III: 1, 3
- nitrate reduction V (assimilatory): 1, 3
- nitrate reduction VI (assimilatory): 1, 3
- GABA shunt: 1, 1
- L-glutamate degradation IV: 1, 1
- L-glutamate degradation IX (via 4-aminobutanoate): 1, 1
- L-glutamine degradation I: 1, 3
- L-glutamate biosynthesis IV: 1, 1
- ammonia assimilation cycle I: 1, 1
- 4,4'-disulfanediyldibutanoate degradation: 1, 1
- beta-D-glucuronide and D-glucuronate degradation: 1, 1
- chitin degradation I (archaea): 1, 2
- trehalose degradation II (cytosolic): 1, 1
- trehalose degradation IV: 1, 1
- beta-D-galactosaminyl-(1rarr3)-N-acetyl-alpha-D-galactosamine biosynthesis: 1, 1
- enterobacterial common antigen biosynthesis: 1, 1
- GDP-6-deoxy-D-talose biosynthesis: 1, 1
- GDP-D-perosamine biosynthesis: 1, 1
- GDP-D-rhamnose biosynthesis: 1, 1
- GDP-L-colitose biosynthesis: 1, 1
- GDP-L-fucose biosynthesis I (from GDP-D-mannose): 1, 1
- GDP-mycosamine biosynthesis: 1, 1
- L-galactonate degradation: 1, 1
- anhydromuropeptides recycling II: 1, 1
- CO2 fixation into oxaloacetate (anaplerotic): 1, 1
- cyanate degradation: 1, 1
- O-antigen building blocks biosynthesis (E. coli): 1, 1
- UDP-alpha-D-galactofuranose biosynthesis: 1, 1
- pectin degradation II: 1, 1
- protein O-[N-acetyl]-glucosylation: 1, 1
- guanosine nucleotides degradation III: 1, 1
- D-serine degradation: 1, 1
- L-cysteine degradation II: 1, 1
- L-methionine biosynthesis II (plants): 1, 1
- L-serine degradation: 1, 1
- L-tryptophan degradation II (via pyruvate): 1, 1
- felinine and 3-methyl-3-sulfanylbutan-1-ol biosynthesis: 1, 1
- L-cysteine biosynthesis III (from L-homocysteine): 1, 1
- L-methionine degradation II: 1, 1
- L-threonine degradation I: 1, 1
- hypoglycin biosynthesis: 1, 1
- fucose degradation: 1, 1
- FR-900098 and FR-33289 antibiotics biosynthesis: 1, 1
- detoxification of reactive carbonyls in chloroplasts: 1, 2
- methylglyoxal degradation III: 1, 2
- brassicicene C biosynthesis: 1, 1
- fusicoccin A biosynthesis: 1, 1
- geranylgeranyl diphosphate biosynthesis: 1, 1
- ophiobolin F biosynthesis: 1, 1
- paspaline biosynthesis: 1, 1
- plaunotol biosynthesis: 1, 1
- polymyxin resistance: 1, 1
- D-allose degradation: 1, 1
- pyrimidine deoxyribonucleotides dephosphorylation: 1, 1
- DIBOA-glucoside biosynthesis: 1, 1
- demethylmenaquinol-8 biosynthesis I: 1, 1
- vancomycin resistance I: 1, 1
- CMP-diacetamido-8-epilegionaminic acid biosynthesis: 1, 1
- CMP-pseudaminate biosynthesis: 1, 1
- UDP-N-acetyl-beta-L-fucosamine biosynthesis: 1, 1
- UDP-N-acetyl-beta-L-quinovosamine biosynthesis: 1, 1
- superpathway of UDP-N-acetylglucosamine-derived O-antigen building blocks biosynthesis: 1, 1
- guanosine deoxyribonucleotides de novo biosynthesis I: 1, 2
- guanosine deoxyribonucleotides de novo biosynthesis II: 1, 2
- 2'-deoxy-alpha-D-ribose 1-phosphate degradation: 1, 1
- alginate degradation: 1, 2
- D-arabinose degradation II: 1, 1
- adenosine deoxyribonucleotides de novo biosynthesis: 1, 1
- adenosine deoxyribonucleotides de novo biosynthesis II: 1, 1
- N6-L-threonylcarbamoyladenosine37-modified tRNA biosynthesis: 1, 1
- UTP and CTP dephosphorylation I: 1, 1
- UTP and CTP dephosphorylation II: 1, 1
- L-phenylalanine biosynthesis II: 1, 1
- L-tyrosine biosynthesis I: 1, 1
- L-tyrosine biosynthesis II: 1, 1
- L-tyrosine biosynthesis III: 1, 1
- bile acids degradation: 1, 1
- glycocholate metabolism (bacteria): 1, 1
- choline-O-sulfate degradation: 1, 2
- type I lipoteichoic acid biosynthesis (S. aureus): 1, 1
- tunicamycin biosynthesis: 1, 1
- cardiolipin biosynthesis I: 1, 1
- lactose degradation III: 1, 5
- L-glutamate degradation II: 1, 1
- L-asparagine degradation I: 1, 2
- L-asparagine degradation III (mammalian): 1, 2
- superpathway of L-aspartate and L-asparagine biosynthesis: 1, 2
- L-asparagine biosynthesis II: 1, 2
- nitric oxide biosynthesis II (mammals): 1, 1
- urea cycle: 1, 1
- L-arginine degradation III (arginine decarboxylase/agmatinase pathway): 1, 1
- arginine dependent acid resistance: 1, 1
- putrescine biosynthesis I: 1, 1
- putrescine biosynthesis IV: 1, 1
- spermidine biosynthesis III: 1, 1
- rutin degradation (plants): 1, 1
- 4-hydroxy-2(1H)-quinolone biosynthesis: 1, 3
- acridone alkaloid biosynthesis: 1, 3
- superpathway of dTDP-glucose-derived O-antigen building blocks biosynthesis: 1, 1
- adenosine nucleotides degradation III: 1, 1
- melibiose degradation: 1, 1
- allantoin degradation to ureidoglycolate I (urea producing): 1, 1
- allantoin degradation to ureidoglycolate II (ammonia producing): 1, 1
- trehalose degradation VI (periplasmic): 1, 1
- L-alanine degradation IV: 1, 1
- L-alanine biosynthesis II: 1, 1
- L-alanine degradation III: 1, 1
- menaquinol-8 biosynthesis: 1, 1
- (aminomethyl)phosphonate degradation: 1, 1
- adenine and adenosine salvage I: 1, 1
- adenine and adenosine salvage II: 1, 1
- glyphosate degradation III: 1, 1
- fatty acid beta-oxidation (peroxisome, yeast): 1, 3
- fatty acid beta-oxidation I: 1, 3
- fatty acid beta-oxidation II (peroxisome): 1, 3
- fatty acid beta-oxidation VI (peroxisome): 1, 3
- N-acetylneuraminate and N-acetylmannosamine degradation I: 1, 1
- N-acetylneuraminate and N-acetylmannosamine degradation II: 1, 1
- L-homocysteine biosynthesis: 1, 2
- pyruvate fermentation to (R)-acetoin I: 1, 1
- pyruvate fermentation to (R)-acetoin II: 1, 1
- pyruvate fermentation to (S)-acetoin: 1, 1
- CDP-ascarylose biosynthesis: 1, 1
- glycine degradation (Stickland reaction): 1, 1
- protein N-glycosylation (bacterial): 1, 2
- 2-acetamido-4-amino-2,4,6-trideoxy-alpha-D-galactosyl-diphospho-ditrans,octacis-undecaprenol biosynthesis: 1, 1
- UDP-N-acetyl-alpha-D-fucosamine biosynthesis: 1, 1
- UDP-N-acetyl-alpha-D-quinovosamine biosynthesis: 1, 1
- UDP-yelosamine biosynthesis: 1, 1
- 8-amino-7-oxononanoate biosynthesis III: 1, 2
- lipoate biosynthesis and incorporation III (Bacillus): 1, 1
- UDP-2,3-diacetamido-2,3-dideoxy-alpha-D-mannuronate biosynthesis: 1, 1
- S-methyl-5-thio-alpha-D-ribose 1-phosphate degradation I: 1, 1
- nicotine degradation I (pyridine pathway): 1, 1
- lipoprotein posttranslational modification: 1, 1
- triclosan resistance: 1, 1
- octaprenyl diphosphate biosynthesis: 1, 1
- cis-vaccenate biosynthesis: 1, 1
- uracil degradation III: 1, 1
- D-xylose degradation IV: 1, 1
- aminopropanol phosphate biosynthesis I: 1, 1
- ornithine lipid biosynthesis: 1, 1
- methanogenesis from trimethylamine: 1, 1
- androstenedione degradation: 1, 1
- pyruvate decarboxylation to acetyl CoA: 1, 1
- chitin degradation II (Vibrio): 1, 9
- thiamine diphosphate biosynthesis III (Staphylococcus): 1, 1
- methylthiopropanoate degradation I (cleavage): 1, 1
- lipoate salvage II: 1, 1
- xyloglucan degradation II (exoglucanase): 1, 3
- fatty acid biosynthesis (plant mitochondria): 1, 1
- palmitate biosynthesis I (animals and fungi): 1, 1
- alkane biosynthesis I: 1, 1
- tRNA-uridine 2-thiolation (thermophilic bacteria): 1, 1
- rhamnogalacturonan type I degradation II (bacteria): 1, 1
- L-glutamate degradation VII (to butanoate): 1, 1
- isopropanol biosynthesis (engineered): 1, 1
- pyruvate fermentation to acetate I: 1, 1
- pyruvate fermentation to acetate III: 1, 1
- pyruvate fermentation to acetate VI: 1, 1
- pyruvate fermentation to acetate VII: 1, 1
- pyruvate fermentation to acetone: 1, 1
- pyruvate fermentation to ethanol III: 1, 1
- pyruvate fermentation to hexanol (engineered): 1, 1
- glycine biosynthesis II: 1, 1
- methanogenesis from dimethylamine: 1, 1
- heptadecane biosynthesis: 1, 1
- methanofuran biosynthesis: 1, 1
- thioredoxin pathway: 1, 1
- 3-dehydroquinate biosynthesis I: 1, 1
- gallate biosynthesis: 1, 1
- quinate degradation I: 1, 1
- quinate degradation II: 1, 1
- D-arabinose degradation III: 1, 1
- D-galactarate degradation II: 1, 1
- D-galacturonate degradation II: 1, 1
- D-glucarate degradation II: 1, 1
- D-glucuronate degradation II: 1, 1
- D-xylose degradation III: 1, 1
- D-xylose degradation V: 1, 1
- trans-4-hydroxy-L-proline degradation II: 1, 1
- biotin biosynthesis from 8-amino-7-oxononanoate II: 1, 1
- alpha-dystroglycan glycosylation: 1, 2
- acetan biosynthesis: 1, 3
- xanthan biosynthesis: 1, 3
- juvenile hormone III biosynthesis I: 1, 1
- L-phenylalanine degradation III: 1, 2
- phenylethanol biosynthesis: 1, 2
- L-isoleucine degradation II: 1, 2
- L-leucine degradation III: 1, 2
- L-valine degradation II: 1, 2
- 2-aminoethylphosphonate degradation II: 1, 1
- sulfur reduction III: 1, 1
- arsenate detoxification I (glutaredoxin): 1, 1
- tetrapyrrole biosynthesis I (from glutamate): 1, 1
- L-selenocysteine biosynthesis I (bacteria): 1, 1
- L-selenocysteine biosynthesis II (archaea and eukaryotes): 1, 1
- gamma-glutamyl cycle: 1, 3
- glutathione degradation (DUG pathway - yeast): 1, 3
- glutaminyl-tRNAgln biosynthesis via transamidation: 1, 1
- (R)- and (S)-3-hydroxybutanoate biosynthesis (engineered): 1, 1
- acetyl-CoA fermentation to butanoate II: 1, 1
- ethylmalonyl-CoA pathway: 1, 1
- polyhydroxybutanoate biosynthesis: 1, 1
- NAD salvage pathway III (to nicotinamide riboside): 1, 1
- methanogenesis from methylamine: 1, 1
- limonene degradation III (to perillate): 1, 12
- phosphatidylcholine acyl editing: 1, 1
- phosphatidylcholine biosynthesis VII: 1, 1
- cis-zeatin biosynthesis: 1, 1
- L-valine degradation I: 1, 1
- NADH to cytochrome bo oxidase electron transfer II: 1, 1
- aerobic respiration II (cytochrome c) (yeast): 1, 1
- nitrate reduction VIIIb (dissimilatory): 1, 1
- L-homomethionine biosynthesis: 1, 1
- L-leucine degradation I: 1, 1
- ubiquinol-8 biosynthesis (eukaryotic): 1, 1
- ubiquinol-8 biosynthesis (prokaryotic): 1, 1
- vancomycin resistance II: 1, 1
- L-leucine biosynthesis: 1, 1
- Fe(II) oxidation: 1, 4
- NADH to cytochrome bo oxidase electron transfer I: 1, 4
- aerobic respiration I (cytochrome c): 1, 4
- aerobic respiration III (alternative oxidase pathway): 1, 4
- L-glutamate degradation V (via hydroxyglutarate): 1, 2
- pyruvate fermentation to acetate V: 1, 1
- superpathway of glycolysis, pyruvate dehydrogenase, TCA, and glyoxylate bypass: 1, 1
- L-glutamate biosynthesis I: 1, 2
- L-glutamine degradation II: 1, 2
- ATP biosynthesis: 1, 5
- adenosylcobalamin salvage from cobalamin: 1, 1
- cobalamin salvage (eukaryotic): 1, 1
- 5-hydroxybenzimidazolyl adenosylcobamide biosynthesis from adenosylcobinamide-GDP: 1, 1
- L-asparagine biosynthesis I: 1, 1
- methylglyoxal degradation IV: 1, 6
- L-tryptophan degradation VIII (to tryptophol): 1, 2
- retinol biosynthesis: 1, 1
- the visual cycle I (vertebrates): 1, 1
- phosalacine biosynthesis: 1, 1
- phosphinothricin tripeptide biosynthesis: 1, 1
- L-phenylalanine degradation IV (mammalian, via side chain): 1, 2
- penicillin G and penicillin V biosynthesis: 1, 2
- phenylacetate degradation I (aerobic): 1, 2
- phenylacetate degradation II (anaerobic): 1, 2
- NADH to dimethyl sulfoxide electron transfer: 1, 1
- NADH to fumarate electron transfer: 1, 1
- NADH to hydrogen peroxide electron transfer: 1, 1
- NADH to trimethylamine N-oxide electron transfer: 1, 1
- nitrate reduction VIII (dissimilatory): 1, 1
- GDP-L-galactose biosynthesis: 1, 1
- VTC2 cycle: 1, 1
- extended VTC2 cycle: 1, 1
- formaldehyde oxidation V (bacillithiol-dependent): 1, 2
- cellulose degradation II (fungi): 1, 1
- alginate biosynthesis II (bacterial): 1, 1
- phosphatidylinositol mannoside biosynthesis: 1, 1
- pyruvate to cytochrome bd oxidase electron transfer: 1, 2
- succinate to cytochrome bd oxidase electron transfer: 1, 2
- L-isoleucine degradation I: 1, 1
- 5-nitroanthranilate degradation: 1, 1
- gentisate degradation I: 1, 1
- L-ascorbate degradation I (bacterial, anaerobic): 1, 1
- L-ascorbate degradation II (bacterial, aerobic): 1, 1
- 5,6-dimethylbenzimidazole biosynthesis I (aerobic): 1, 1
- roseoflavin biosynthesis: 1, 1
- oleandomycin activation/inactivation: 1, 4
- D-arabitol degradation: 1, 1
- xylitol degradation: 1, 1
- xanthine and xanthosine salvage: 1, 1
- UDP-alpha-D-glucuronate biosynthesis (from UDP-glucose): 1, 1
- UDP-alpha-D-galactose biosynthesis: 1, 1
- colanic acid building blocks biosynthesis: 1, 1
- UDP-N-acetyl-D-galactosamine biosynthesis I: 1, 1
- UDP-alpha-D-xylose biosynthesis: 1, 1
- propane degradation I: 1, 1
- propane degradation II: 1, 1
- rutin degradation: 1, 1
- pyruvate fermentation to ethanol I: 1, 1
- sucrose degradation V (sucrose alpha-glucosidase): 1, 1
- Methanobacterium thermoautotrophicum biosynthetic metabolism: 1, 3
- trehalose biosynthesis II: 1, 1
- trehalose biosynthesis III: 1, 1
- 4-amino-2-methyl-5-diphosphomethylpyrimidine biosynthesis: 1, 1
- PRPP biosynthesis: 1, 1
- L-threonine biosynthesis: 1, 1
- L-threonine degradation III (to methylglyoxal): 1, 1
- aminopropanol phosphate biosynthesis II: 1, 1
- L-threonine degradation V: 1, 1
- allopregnanolone biosynthesis: 1, 1
- cardenolide biosynthesis: 1, 1
- thiamine diphosphate biosynthesis IV (eukaryotes): 1, 1
- thiamine formation from pyrithiamine and oxythiamine (yeast): 1, 1
- thiamine salvage IV (yeast): 1, 1
- thiamine diphosphate biosynthesis I (E. coli): 1, 1
- thiamine salvage I: 1, 1
- p-HBAD biosynthesis: 1, 1
- 4-amino-2-methyl-5-diphosphomethylpyrimidine biosynthesis (yeast): 1, 1
- dimycocerosyl triglycosyl phenolphthiocerol biosynthesis: 1, 1
- ethylene biosynthesis III (microbes): 1, 1
- reactive oxygen species degradation: 1, 1
- superoxide radicals degradation: 1, 1
- UDP-alpha-D-glucose biosynthesis I: 1, 1
- glycogen biosynthesis I (from ADP-D-Glucose): 1, 1
- glycogen degradation II: 1, 1
- starch degradation III: 1, 1
- starch degradation V: 1, 1
- assimilatory sulfate reduction II: 1, 3
- assimilatory sulfate reduction III: 1, 3
- dissimilatory sulfate reduction I (to hydrogen sufide)): 1, 3
- dissimilatory sulfate reduction II (to thiosulfate): 1, 3
- sulfite oxidation III: 1, 3
- sulfoacetaldehyde degradation I: 1, 1
- sulfolactate degradation II: 1, 1
- 3-hydroxyquinaldate biosynthesis: 1, 1
- sucrose biosynthesis III: 1, 1
- 4-aminobenzoate biosynthesis: 1, 1
- D-cycloserine biosynthesis: 1, 1
- L-cysteine biosynthesis VII (from S-sulfo-L-cysteine): 1, 1
- seleno-amino acid biosynthesis (plants): 1, 1
- L-arginine degradation I (arginase pathway): 1, 1
- 2'-deoxymugineic acid phytosiderophore biosynthesis: 1, 1
- L-methionine degradation I (to L-homocysteine): 1, 1
- S-adenosyl-L-methionine biosynthesis: 1, 1
- S-adenosyl-L-methionine cycle II: 1, 1
- ethylene biosynthesis I (plants): 1, 1
- omega-sulfo-II-dihydromenaquinone-9 biosynthesis: 1, 1
- aliphatic glucosinolate biosynthesis, side chain elongation cycle: 1, 1
- NAD salvage pathway I (PNC VI cycle): 1, 1
- NAD salvage pathway V (PNC V cycle): 1, 1
- NAD phosphorylation and dephosphorylation: 1, 1
- NAD phosphorylation and transhydrogenation: 1, 1
- N-acetylglucosamine degradation II: 1, 1
- 1D-myo-inositol hexakisphosphate biosynthesis III (Spirodela polyrrhiza): 1, 1
- 1D-myo-inositol hexakisphosphate biosynthesis IV (Dictyostelium): 1, 1
- di-myo-inositol phosphate biosynthesis: 1, 1
- mycothiol biosynthesis: 1, 1
- myo-inositol biosynthesis: 1, 1
- phosphatidylinositol biosynthesis I (bacteria): 1, 1
- S-methyl-5'-thioadenosine degradation I: 1, 1
- S-methyl-5'-thioadenosine degradation IV: 1, 1
- crotonyl-CoA/ethylmalonyl-CoA/hydroxybutyryl-CoA cycle (engineered): 1, 2
- heparan sulfate degradation: 1, 4
- ulvan degradation: 1, 2
- heparin degradation: 1, 4
- D-mannose degradation: 1, 2
- mannitol degradation II: 1, 2
- mannitol cycle: 1, 1
- L-aspartate degradation II: 1, 2
- androgen biosynthesis: 1, 1
- leukotriene biosynthesis: 1, 2
- gamma-hexachlorocyclohexane degradation: 1, 1